A KEGG organism pathway
Organism: Staphylococcus edaphicus (Prokaryotes > Bacteria > Bacilli > Staphylococcus)
Derived from the reference map by orthology, which does not show that the pathway is active here.

Reaction sequence 1:
1) D-Fructose 6-phosphate => D-Glucosamine 6-phosphate. L-Glutamine + D-Fructose 6-phosphate <=> L-Glutamate + D-Glucosamine 6-phosphate (R00768, EC 2.6.1.16). Catalysed by glutamine---fructose-6-phosphate transaminase (isomerizing): glmS (MNY58_03915).
2) D-Glucosamine 6-phosphate => alpha-D-Glucosamine 1-phosphate. alpha-D-Glucosamine 1-phosphate <=> D-Glucosamine 6-phosphate (R02060, EC 5.4.2.10). Catalysed by phosphoglucosamine mutase: glmM (MNY58_03890).
3) alpha-D-Glucosamine 1-phosphate => N-Acetyl-alpha-D-glucosamine 1-phosphate. Acetyl-CoA + alpha-D-Glucosamine 1-phosphate <=> CoA + N-Acetyl-alpha-D-glucosamine 1-phosphate (R05332, EC 2.3.1.157). Catalysed by bifunctional UDP-N-acetylglucosamine pyrophosphorylase / glucosamine-1-phosphate N-acetyltransferase: glmU (MNY58_12215).
4) N-Acetyl-alpha-D-glucosamine 1-phosphate => UDP-N-acetyl-alpha-D-glucosamine. UTP + N-Acetyl-alpha-D-glucosamine 1-phosphate <=> Diphosphate + UDP-N-acetyl-alpha-D-glucosamine (R00416, EC 2.7.7.23). Catalysed by bifunctional UDP-N-acetylglucosamine pyrophosphorylase / glucosamine-1-phosphate N-acetyltransferase: glmU.
5) UDP-N-acetyl-alpha-D-glucosamine => UDP-N-acetyl-3-(1-carboxyvinyl)-D-glucosamine. Phosphoenolpyruvate + UDP-N-acetyl-alpha-D-glucosamine <=> UDP-N-acetyl-3-(1-carboxyvinyl)-D-glucosamine + Orthophosphate (R00660, EC 2.5.1.7). Catalysed by UDP-N-acetylglucosamine 1-carboxyvinyltransferase: MNY58_04075, murA (MNY58_04195).
6) UDP-N-acetyl-3-(1-carboxyvinyl)-D-glucosamine => UDP-N-acetylmuramate. UDP-N-acetylmuramate + NAD+ <=> UDP-N-acetyl-3-(1-carboxyvinyl)-D-glucosamine + NADH + H+ (R03191, EC 1.3.1.98). Catalysed by UDP-N-acetylmuramate dehydrogenase: murB (MNY58_10720). Alternatively: UDP-N-acetylmuramate + NADP+ <=> UDP-N-acetyl-3-(1-carboxyvinyl)-D-glucosamine + NADPH + H+ (R03192, EC 1.3.1.98). Catalysed by UDP-N-acetylmuramate dehydrogenase: murB.

Reaction sequence 2:
1) alpha-D-Glucose => alpha-D-Glucose 6-phosphate. ATP + alpha-D-Glucose <=> ADP + alpha-D-Glucose 6-phosphate (R01786, EC 2.7.1.2). Catalysed by glucokinase: MNY58_06805.
2) alpha-D-Glucose 6-phosphate => D-Glucose 1-phosphate. D-Glucose 1-phosphate <=> alpha-D-Glucose 6-phosphate (R00959, EC 5.4.2.2). Catalysed by phosphoglucomutase: MNY58_09320.
3) D-Glucose 1-phosphate => UDP-glucose. UTP + D-Glucose 1-phosphate <=> Diphosphate + UDP-glucose (R00289, EC 2.7.7.9). Catalysed by UTP--glucose-1-phosphate uridylyltransferase: galU (MNY58_10930).

Reaction sequence 3:
1) alpha-D-Galactose => alpha-D-Galactose 1-phosphate. ATP + alpha-D-Galactose <=> ADP + alpha-D-Galactose 1-phosphate (R01092, EC 2.7.1.6). Catalysed by galactokinase: MNY58_03375.
2) alpha-D-Galactose 1-phosphate => UDP-alpha-D-galactose. UDP-glucose + alpha-D-Galactose 1-phosphate <=> D-Glucose 1-phosphate + UDP-alpha-D-galactose (R00955, EC 2.7.7.12). Catalysed by UDPglucose--hexose-1-phosphate uridylyltransferase: galT (MNY58_03385).

Further reactions:
  D-Fructose 6-phosphate <=> D-Mannose 6-phosphate. D-Mannose 6-phosphate <=> D-Fructose 6-phosphate (R00772, EC 5.3.1.8). Catalysed by mannose-6-phosphate isomerase: manA (MNY58_01450), MNY58_03970.
  UDP-N-acetyl-alpha-D-glucosamine <=> UDP-N-acetyl-D-mannosamine (R00420, EC 5.1.3.14). Catalysed by UDP-N-acetylglucosamine 2-epimerase (non-hydrolysing): wecB (MNY58_04140).
  UDP-glucose <=> UDP-alpha-D-galactose (R00291, EC 5.1.3.2). Catalysed by UDP-glucose 4-epimerase: galE (MNY58_03380).
  alpha-D-Glucose 6-phosphate <=> D-Fructose 6-phosphate (R13199, EC 5.3.1.9). Catalysed by glucose-6-phosphate isomerase: MNY58_09700.
  D-Fructose => D-Fructose 6-phosphate. ATP + D-Fructose <=> ADP + D-Fructose 6-phosphate (R00760, EC 2.7.1.4). Catalysed by fructokinase: MNY58_04485.

This pathway is Biosynthesis of nucleotide sugars - Staphylococcus edaphicus.
KEGG pathway seda01250
Class: Pathway map

Modules complete in this genome:
  UDP-Glc biosynthesis, Glc => UDP-Glc (M00549)
  UDP-Gal biosynthesis, Gal => UDP-Gal (M00554)
  UDP-GlcNAc biosynthesis, prokaryotes, Fru-6P => UDP-GlcNAc (M00909)
  UDP-MurNAc biosynthesis, Fru-6P => UDP-MurNAc (M00995)
